One subsystem of LF_bin_27_pep (JianfengLiu1/Biohydrogen_GEMs_iMeta), a genome-scale metabolic model of an organism or community that the file does not name: 23 reactions and 6 genes.
The model file names no subsystems; reactions are grouped by the subsystem or pathway that their identifiers have in BiGG, VMH, KEGG or MetaCyc, so a group may be only a fragment of its pathway.

1. Adenylate kinase (Inorganic triphosphate), EC 2.7.4.3
   AMP + Inorganic triphosphate <-> ADP + Diphosphate  (cytosol)
   Genes: LF_bin_27_GM001938

2. Adenylate kinase (Inorganic triphosphate)
   AMP + Inorganic triphosphate <-> ADP + Diphosphate  (cytosol)
   Genes: LF_bin_27_GM001938

3. ADPribose diphosphatase
   ADPribose + H2O -> AMP + Alpha-D-Ribose 5-phosphate + 2 H+  (cytosol)
   Genes: LF_bin_27_GM001614

4. DTTP cytidine 5'-phosphotransferase
   Cytidine + DTTP <-> CMP + DTDP + H+  (cytosol)
   Genes: LF_bin_27_GM001687

5. Cytidine kinase (ATP)
   ATP + Cytidine -> ADP + CMP + H+  (cytosol)
   Genes: LF_bin_27_GM001687

6. Cytidine kinase (GTP)
   Cytidine + GTP -> CMP + GDP + H+  (cytosol)
   Genes: LF_bin_27_GM001687

7. Cytidylate kinase (dCMP,dGTP)
   Cytidine + DGTP <-> CMP + DGDP + H+  (cytosol)
   Genes: LF_bin_27_GM001687

8. DATP cytidine 5'-phosphotransferase
   Cytidine + DATP -> CMP + DADP + H+  (cytosol)
   Genes: LF_bin_27_GM001687

9. Deoxyadenosine kinase
   ATP + Deoxyadenosine -> ADP + DAMP + H+  (cytosol)
   Genes: LF_bin_27_GM000556 or LF_bin_27_GM002065

10. DATP uridine 5'-phosphotransferase
   DATP + Uridine -> DADP + UMP + H+  (cytosol)
   Genes: LF_bin_27_GM001687

11. DCTP cytidine 5'-phosphotransferase
   Cytidine + DCTP -> CMP + DCDP + H+  (cytosol)
   Genes: LF_bin_27_GM001687

12. ATP deoxyguanosine 5'-phosphotransferase
   ATP + Deoxyguanosine -> ADP + DGMP + H+  (cytosol)
   Genes: LF_bin_27_GM000556 or LF_bin_27_GM002065

13. DGTP uridine 5'-phosphotransferase
   DGTP + Uridine -> DGDP + UMP + H+  (cytosol)
   Genes: LF_bin_27_GM001687

14. Deoxyribokinase
   ATP + Deoxyribose -> 2-Deoxy-D-ribose 5-phosphate + ADP + H+  (cytosol)
   Genes: LF_bin_27_GM001281

15. DTTP uridine 5'-phosphotransferase
   DTTP + Uridine -> DTDP + UMP + H+  (cytosol)
   Genes: LF_bin_27_GM001687

16. DUTP cytidine 5'-phosphotransferase
   Cytidine + DUTP -> CMP + DUDP + H+  (cytosol)
   Genes: LF_bin_27_GM001687

17. DUTP uridine 5'-phosphotransferase
   DUTP + Uridine -> DUDP + UMP + H+  (cytosol)
   Genes: LF_bin_27_GM001687

18. UTP cytidine 5'-phosphotransferase
   Cytidine + UTP -> CMP + UDP + H+  (cytosol)
   Genes: LF_bin_27_GM001687

19. DCTP uridine 5'-phosphotransferase
   DCTP + Uridine -> DCDP + UMP + H+  (cytosol)
   Genes: LF_bin_27_GM001687

20. UTP uridine 5'-phosphotransferase
   Uridine + UTP -> UDP + UMP + H+  (cytosol)
   Genes: LF_bin_27_GM001687

21. Uridine kinase (ATP:Uridine)
   ATP + Uridine -> ADP + UMP + H+  (cytosol)
   Genes: LF_bin_27_GM001687

22. Uridine kinase (GTP:Uridine)
   GTP + Uridine -> GDP + UMP + H+  (cytosol)
   Genes: LF_bin_27_GM001687

23. Uridine kinase (ITP:Uridine)
   ITP + Uridine -> IDP + UMP + H+  (cytosol)
   Genes: LF_bin_27_GM001687

Genes: LF_bin_27_GM001938, LF_bin_27_GM001614, LF_bin_27_GM001687, LF_bin_27_GM000556, LF_bin_27_GM002065, LF_bin_27_GM001281

Subsystem: Nucleotide Metabolism